EMBL GEMs Atopobium minutum DSM 20586: Threonine and Lysine Metabolism
Organism: Atopobium minutum DSM 20586
10 reactions and 8 genes.
The model file names no subsystems; reactions are grouped by the subsystem or pathway that their identifiers have in BiGG, VMH, KEGG or MetaCyc, so a group may be only a fragment of its pathway.

reaction | equation | compartment | EC | gene rule | PMID
Aspartate kinase | L-Aspartate + ATP <-> 4-Phospho-L-aspartate + ADP | cytosol | 2.7.2.4 | WP_002563412.1 | -
Aspartate-semialdehyde dehydrogenase | L-Aspartate 4-semialdehyde + NADP+ + Phosphate <-> 4-Phospho-L-aspartate + H+ + NADPH | cytosol | 1.2.1.11 | WP_002563413.1 | -
Homoserine dehydrogenase (NADPH) | L-Homoserine + NADP+ <-> L-Aspartate 4-semialdehyde + H+ + NADPH | cytosol | 1.1.1.3 | WP_002563411.1 | -
Dihydrodipicolinate synthase | L-Aspartate 4-semialdehyde + Pyruvate -> 2,3-Dihydrodipicolinate + H+ + 2 H2O | cytosol | - | WP_002563893.1 | -
Homoserine kinase | ATP + L-Homoserine -> ADP + H+ + O-Phospho-L-homoserine | cytosol | 2.7.1.39 | WP_002563409.1 | -
Threonine synthase | H2O + O-Phospho-L-homoserine -> Phosphate + L-Threonine | cytosol | 4.2.3.1 | WP_002563410.1 | -
Succinyl-diaminopimelate desuccinylase | H2O + N-Succinyl-LL-2,6-diaminoheptanedioate -> LL-2,6-Diaminoheptanedioate + Succinate | cytosol | 3.5.1.18 | WP_002563991.1 or WP_002563992.1 | -
Diaminopimelate epimerase | LL-2,6-Diaminoheptanedioate <-> Meso-2,6-Diaminoheptanedioate | cytosol | 5.1.1.7 | - | -
Succinyldiaminopimelate transaminase | 2-Oxoglutarate + N-Succinyl-LL-2,6-diaminoheptanedioate <-> L-Glutamate + N-Succinyl-2-L-amino-6-oxoheptanedioate | cytosol | 2.6.1.17 | - | -
Tetrahydrodipicolinate succinylase | H2O + Succinyl-CoA + 2,3,4,5-Tetrahydrodipicolinate -> CoA + N-Succinyl-2-L-amino-6-oxoheptanedioate | cytosol | 2.3.1.117 | - | -

Genes: WP_002563413.1, WP_002563412.1, WP_002563893.1, WP_002563411.1, WP_002563409.1, WP_002563991.1, WP_002563992.1, WP_002563410.1